AGORA2 Enterococcus faecium HF50105: CoA synthesis
Organism: Enterococcus faecium HF50105
9 reactions and 10 genes.

1. acyl-carrier protein synthase (ACPS1), EC 2.7.8.7
   apoprotein + CoA -> acyl carrier protein + H+ + adenosine 3,5-bismonophosphate(4-)  (cytosol)
   Genes: SQY_RS04160

2. 2-dehydropantoate 2-reductase (DPR), EC 1.1.1.169
   2-Dehydropantoate + H+ + NADPH -> NADP+ + (R)-Pantoate  (cytosol)
   Genes: 1157481.3.2072.peg or 1157481.3.2376.peg

3. Pantothenate Kinase (PNTK), EC 2.7.1.33
   ATP + (R)-Pantothenate -> D-4-Phosphopantothenate + ADP + H+  (cytosol)
   Genes: 1157481.3.45_7.peg

4. Phosphopantothenate-Cysteine Ligase (PPNCL3), EC 6.3.2.-, 6.3.2.5
   D-4-Phosphopantothenate + ATP + L-cysteine -> N-((R)-4-Phosphopantothenoyl)-L-cysteine + AMP + H+ + Diphosphate  (cytosol)
   Genes: SQY_RS13210 or SQY_RS13215

5. Phosphopantothenoylcysteine Decarboxylase (PPCDC), EC 4.1.1.36
   N-((R)-4-Phosphopantothenoyl)-L-cysteine + H+ -> CO2 + Pantetheine 4-phosphate  (cytosol)
   Genes: 1157481.3.2031.peg

6. Phosphopantetheine Adenylyltransferase (Ec 2.7.7.3) (PTPAT)
   ATP + H+ + Pantetheine 4-phosphate -> Dephospho-CoA + Diphosphate  (cytosol)
   Genes: 1157481.3.1309_15.peg

7. Dephospho Coenzyme A Kinase (DPCOAK), EC 2.7.1.24
   ATP + Dephospho-CoA -> ADP + CoA + H+  (cytosol)
   Genes: 1157481.3.974_12.peg

8. ATP:Pantothenate 4-Phosphotransferase (r0578), EC 2.7.1.33
   ATP + pantetheine <-> ADP + H+ + Pantetheine 4-phosphate  (cytosol)
   Genes: 1157481.3.45_7.peg

9. (R)-4-Phosphopantothenate:L-Cysteine Ligase Ec:6.3.2.5 (r0671)
   D-4-Phosphopantothenate + CTP + L-cysteine -> N-((R)-4-Phosphopantothenoyl)-L-cysteine + CMP + H+ + Diphosphate  (cytosol)
   Genes: 1157481.3.2030.peg

Genes: SQY_RS04160, 1157481.3.974_12.peg, 1157481.3.2072.peg, 1157481.3.2376.peg, 1157481.3.45_7.peg, 1157481.3.2031.peg, SQY_RS13210, SQY_RS13215, 1157481.3.1309_15.peg, 1157481.3.2030.peg